# Microbial metabolism in diverse environments - Rhodopseudomonas palustris DX-1 (part 2 of 3)
KEGG pathway rpx01120
Organism: Rhodopseudomonas palustris DX-1 (Prokaryotes > Bacteria > Alphaproteobacteria > Rhodopseudomonas)
Derived from the reference map by orthology, which does not show that the pathway is active here.
Only part of this genome's gene assignments is listed here.

## Further reactions
  5,10-Methenyltetrahydrofolate <=> 5,10-Methylenetetrahydrofolate. 5,10-Methylenetetrahydrofolate + NADP+ <=> 5,10-Methenyltetrahydrofolate + NADPH (R01220, EC 1.5.1.5). Catalysed by methylenetetrahydrofolate dehydrogenase (NADP+) / methenyltetrahydrofolate cyclohydrolase: Rpdx1_0251.
  5,10-Methylenetetrahydrofolate <=> 5-Methyltetrahydrofolate. 5-Methyltetrahydrofolate + NAD+ <=> 5,10-Methylenetetrahydrofolate + NADH + H+ (R07168, EC 1.5.1.54). Catalysed by methylenetetrahydrofolate reductase (NADH): Rpdx1_1652.
  (2R)-3-Sulfolactate <=> 3-Sulfopyruvate. (2R)-3-Sulfolactate + NAD+ <=> 3-Sulfopyruvate + NADH + H+ (R07136, EC 1.1.1.37). Catalysed by malate dehydrogenase: Rpdx1_0446.
  L-Aspartate <=> 4-Phospho-L-aspartate. ATP + L-Aspartate <=> ADP + 4-Phospho-L-aspartate (R00480, EC 2.7.2.4). Catalysed by aspartate kinase: Rpdx1_0685.
  4-Phospho-L-aspartate <=> L-Aspartate 4-semialdehyde. L-Aspartate 4-semialdehyde + Orthophosphate + NADP+ <=> 4-Phospho-L-aspartate + NADPH + H+ (R02291, EC 1.2.1.11). Catalysed by aspartate-semialdehyde dehydrogenase: Rpdx1_0405.
  2-Hydroxy-5-carboxymethylmuconate semialdehyde <=> 5-Carboxymethyl-2-hydroxymuconate. 2-Hydroxy-5-carboxymethylmuconate semialdehyde + NAD+ + H2O <=> 5-Carboxymethyl-2-hydroxymuconate + NADH + H+ (R04418, EC 1.1.1.312, 1.2.1.60). Catalysed by 5-carboxymethyl-2-hydroxymuconic-semialdehyde dehydrogenase: Rpdx1_1584; 2-hydroxy-4-carboxymuconate semialdehyde hemiacetal dehydrogenase: Rpdx1_4878.
  5-Carboxymethyl-2-hydroxymuconate <=> 5-Carboxy-2-oxohept-3-enedioate (R04379, EC 5.3.3.10). Catalysed by 5-carboxymethyl-2-hydroxymuconate isomerase: Rpdx1_1585, Rpdx1_2456.
  3-Oxopropanoate <=> Acetyl-CoA. 3-Oxopropanoate + CoA + NAD+ <=> Acetyl-CoA + CO2 + NADH + H+ (R00705, EC 1.2.1.18, 1.2.1.27). Catalysed by malonate-semialdehyde dehydrogenase (acetylating) / methylmalonate-semialdehyde dehydrogenase: Rpdx1_1925.
  3-Oxopropanoate <=> Acetyl-CoA. 3-Oxopropanoate + CoA + NADP+ <=> Acetyl-CoA + CO2 + NADPH + H+ (R00706, EC 1.2.1.18). Catalysed by malonate-semialdehyde dehydrogenase (acetylating) / methylmalonate-semialdehyde dehydrogenase: Rpdx1_1925.
  D-Fructose 6-phosphate <=> D-Fructose 1,6-bisphosphate. ATP + D-Fructose 6-phosphate <=> ADP + D-Fructose 1,6-bisphosphate (R00756, EC 2.7.1.11). Catalysed by 6-phosphofructokinase 2: Rpdx1_0216.
  Oxaloacetate <=> Phosphoenolpyruvate. ATP + Oxaloacetate <=> ADP + Phosphoenolpyruvate + CO2 (R00341, EC 4.1.1.49). Catalysed by phosphoenolpyruvate carboxykinase (ATP): Rpdx1_0266.
  Benzoyl-CoA <=> Cyclohexa-1,5-diene-1-carbonyl-CoA. Benzoyl-CoA + Reduced ferredoxin + 2 ATP + 2 H2O <=> Cyclohexa-1,5-diene-1-carbonyl-CoA + Oxidized ferredoxin + 2 Orthophosphate + 2 ADP (R02451, EC 1.3.7.8). Catalysed by benzoyl-CoA reductase subunit C: Rpdx1_4129; benzoyl-CoA reductase subunit B: Rpdx1_4128; benzoyl-CoA reductase subunit A: Rpdx1_4127; benzoyl-CoA reductase subunit D: Rpdx1_4126.
  Nitrite <=> Ammonia. Ammonia + 2 H2O + 6 Oxidized ferredoxin <=> Nitrite + 6 Reduced ferredoxin + 6 H+ (R00790, EC 1.7.7.1). Catalysed by ferredoxin-nitrite reductase: Rpdx1_1640.
  Thiosulfate <=> Tetrathionate. 2 Thiosulfate + 2 Ferricytochrome c <=> Tetrathionate + 2 Ferrocytochrome c (R00029, EC 1.8.2.2). Catalysed by thiosulfate dehydrogenase: Rpdx1_3506.
  Thiosulfate <=> Sulfate. Thiosulfate + 5 H2O + 8 Ferricytochrome c <=> 2 Sulfate + 8 Ferrocytochrome c + 10 H+ (R10151). Catalysed by L-cysteine S-thiosulfotransferase: Rpdx1_3146; L-cysteine S-thiosulfotransferase: Rpdx1_3147; S-sulfosulfanyl-L-cysteine sulfohydrolase: Rpdx1_3143; sulfane dehydrogenase subunit SoxC: Rpdx1_3142; S-disulfanyl-L-cysteine oxidoreductase SoxD: Rpdx1_3141.
  Hydrogen sulfide <=> Sulfur. Hydrogen sulfide + 2 Ferricytochrome c <=> Sulfur + 2 Ferrocytochrome c + 2 H+ (R09499, EC 1.8.2.3). Catalysed by sulfide dehydrogenase [flavocytochrome c] flavoprotein chain: Rpdx1_3137, Rpdx1_3138.
  (Z)-But-2-ene-1,2,3-tricarboxylate <=> (2S,3R)-3-Hydroxybutane-1,2,3-tricarboxylate. (2S,3R)-3-Hydroxybutane-1,2,3-tricarboxylate <=> (Z)-But-2-ene-1,2,3-tricarboxylate + H2O (R04425, EC 4.2.1.99). Catalysed by aconitate hydratase A / 2-methylisocitrate dehydratase: Rpdx1_0436.
  Acetaldehyde <=> Acetate. Acetaldehyde + NAD+ + H2O <=> Acetate + NADH + H+ (R00710, EC 1.2.1.3). Catalysed by aldehyde dehydrogenase (NAD+): Rpdx1_3373.
  Acetylene <=> Ethylene. Acetylene + Reduced ferredoxin + 2 H+ + ATP + H2O <=> Ethylene + Oxidized ferredoxin + ADP + Orthophosphate (R05496, EC 1.18.6.1). Catalysed by nitrogenase delta subunit: Rpdx1_3124; nitrogenase molybdenum-iron protein alpha chain: Rpdx1_3123, Rpdx1_4797; nitrogenase iron protein NifH: Rpdx1_3122, Rpdx1_4798; nitrogenase molybdenum-iron protein beta chain: Rpdx1_3125, Rpdx1_4796.
  Glycolate <=> Glyoxylate. Glycolate + Oxygen <=> Glyoxylate + Hydrogen peroxide (R00475, EC 1.1.3.15). Catalysed by glycolate dehydrogenase FAD-linked subunit: Rpdx1_0596, Rpdx1_1301; glycolate dehydrogenase FAD-binding subunit: Rpdx1_0597, Rpdx1_1302; glycolate dehydrogenase iron-sulfur subunit: Rpdx1_0598, Rpdx1_1303.
  Glycolate <=> Glyoxylate. Glycolate + Acceptor <=> Glyoxylate + Reduced acceptor (R00476, EC 1.1.99.14). Catalysed by glycolate dehydrogenase FAD-linked subunit: Rpdx1_0596, Rpdx1_1301; glycolate dehydrogenase FAD-binding subunit: Rpdx1_0597, Rpdx1_1302; glycolate dehydrogenase iron-sulfur subunit: Rpdx1_0598, Rpdx1_1303.
  Glycolate <=> Glyoxylate. Glycolate + NAD+ <=> Glyoxylate + NADH + H+ (R00717, EC 1.1.1.26). Catalysed by glyoxylate reductase: Rpdx1_0259.
  Fumarate + Acetoacetate <=> 4-Fumarylacetoacetate. Acetoacetate + Fumarate <=> 4-Fumarylacetoacetate + H2O (R01364, EC 3.7.1.2). Catalysed by fumarylacetoacetase: Rpdx1_4846.
  (S)-Malate <=> Glyoxylate. (S)-Malate + CoA <=> Acetyl-CoA + H2O + Glyoxylate (R00472, EC 2.3.3.9). Catalysed by malate synthase: Rpdx1_4436.
  Pyruvate <=> Phosphoenolpyruvate. ATP + Pyruvate <=> ADP + Phosphoenolpyruvate (R00200, EC 2.7.1.40). Catalysed by pyruvate kinase: Rpdx1_3239, Rpdx1_4405.
  Pyruvate <=> Acetyl-CoA. Pyruvate + CoA + NAD+ <=> Acetyl-CoA + CO2 + NADH + H+ (R00209, EC 1.2.1.104). Catalysed by pyruvate dehydrogenase E1 component subunit alpha: Rpdx1_2636; pyruvate dehydrogenase E1 component subunit beta: Rpdx1_2637; dihydrolipoyl dehydrogenase: Rpdx1_0453, Rpdx1_2640; pyruvate dehydrogenase E2 component (dihydrolipoyllysine-residue acetyltransferase): Rpdx1_2639.
  Pyruvate + Succinate semialdehyde <=> 2,4-Dihydroxyhept-2-enedioate. Succinate semialdehyde + Pyruvate <=> 2,4-Dihydroxyhept-2-enedioate (R01647, EC 4.1.2.52). Catalysed by 4-hydroxy-2-oxoheptanedioate aldolase: Rpdx1_1589.
  Succinate semialdehyde <=> Succinate. Succinate semialdehyde + NAD+ + H2O <=> Succinate + NADH + H+ (R00713, EC 1.2.1.16). Catalysed by succinate-semialdehyde dehydrogenase / glutarate-semialdehyde dehydrogenase: Rpdx1_0159, Rpdx1_0594, Rpdx1_2441.
  Succinate semialdehyde <=> Succinate. Succinate semialdehyde + NADP+ + H2O <=> Succinate + NADPH + H+ (R00714, EC 1.2.1.16, 1.2.1.79). Catalysed by succinate-semialdehyde dehydrogenase / glutarate-semialdehyde dehydrogenase: Rpdx1_0159, Rpdx1_0594, Rpdx1_2441.
  (S)-3-Hydroxybutanoyl-CoA <=> Acetoacetyl-CoA. (S)-3-Hydroxybutanoyl-CoA + NADP+ <=> Acetoacetyl-CoA + NADPH + H+ (R01976, EC 1.1.1.157). Catalysed by 3-hydroxybutyryl-CoA dehydrogenase: Rpdx1_4925.
  L-Glutamate <=> L-Glutamine. 2 L-Glutamate + NADP+ <=> L-Glutamine + 2-Oxoglutarate + NADPH + H+ (R00114, EC 1.4.1.13). Catalysed by glutamate synthase (NADPH) large chain: Rpdx1_1054; glutamate synthase (NADPH) small chain: Rpdx1_1055, Rpdx1_4897.
  2-Oxoglutarate <=> Succinyl-CoA. 2-Oxoglutarate + CoA + NAD+ <=> Succinyl-CoA + CO2 + NADH + H+ (R08549, EC 1.2.1.105). Catalysed by 2-oxoglutarate dehydrogenase E1 component: Rpdx1_0449; dihydrolipoyl dehydrogenase: Rpdx1_0453, Rpdx1_2640; 2-oxoglutarate dehydrogenase E2 component (dihydrolipoamide succinyltransferase): Rpdx1_0450.
  4-Aminobutanoate <=> Succinate semialdehyde. 4-Aminobutanoate + 2-Oxoglutarate <=> Succinate semialdehyde + L-Glutamate (R01648, EC 2.6.1.19). Catalysed by 4-aminobutyrate aminotransferase / (S)-3-amino-2-methylpropionate transaminase / 5-aminovalerate transaminase: Rpdx1_2440.
  L-Glutamate <=> L-Glutamyl-tRNA(Glu). tRNA(Glu) + L-Glutamate + ATP <=> L-Glutamyl-tRNA(Glu) + Diphosphate + AMP (R05578, EC 6.1.1.17). Catalysed by glutamyl-tRNA synthetase: Rpdx1_2598.
  5-Aminolevulinate <=> Porphobilinogen. 2 5-Aminolevulinate <=> Porphobilinogen + 2 H2O (R00036, EC 4.2.1.24). Catalysed by porphobilinogen synthase: Rpdx1_2792.
  Porphobilinogen <=> Hydroxymethylbilane. 4 Porphobilinogen + H2O <=> Hydroxymethylbilane + 4 Ammonia (R00084, EC 2.5.1.61). Catalysed by hydroxymethylbilane synthase: Rpdx1_4016.
  Hydroxymethylbilane <=> Uroporphyrinogen III. Hydroxymethylbilane <=> Uroporphyrinogen III + H2O (R03165, EC 4.2.1.75). Catalysed by uroporphyrinogen-III synthase: Rpdx1_0378, Rpdx1_4291.
  Uroporphyrinogen III <=> Precorrin 2. 2 S-Adenosyl-L-methionine + Uroporphyrinogen III <=> 2 S-Adenosyl-L-homocysteine + Precorrin 2 (R03194, EC 2.1.1.107). Catalysed by uroporphyrin-III C-methyltransferase / precorrin-2 dehydrogenase / sirohydrochlorin ferrochelatase: Rpdx1_4432; uroporphyrin-III C-methyltransferase: Rpdx1_3432.
  Precorrin 2 <=> Sirohydrochlorin. Precorrin 2 + NAD+ <=> Sirohydrochlorin + NADH + H+ (R03947, EC 1.3.1.76). Catalysed by uroporphyrin-III C-methyltransferase / precorrin-2 dehydrogenase / sirohydrochlorin ferrochelatase: Rpdx1_4432.
  Isocitrate <=> Glyoxylate. Isocitrate <=> Succinate + Glyoxylate (R00479, EC 4.1.3.1). Catalysed by isocitrate/methylisocitrate lyase: Rpdx1_4610.
  3-Phospho-D-glycerate <=> 3-Phosphonooxypyruvate. 3-Phospho-D-glycerate + NAD+ <=> 3-Phosphonooxypyruvate + NADH + H+ (R01513, EC 1.1.1.95). Catalysed by D-3-phosphoglycerate dehydrogenase / 2-oxoglutarate reductase: Rpdx1_2466, Rpdx1_3787, Rpdx1_4524.
  D-Fructose 6-phosphate <=> D-Erythrose 4-phosphate. D-Fructose 6-phosphate + Orthophosphate <=> Acetyl phosphate + D-Erythrose 4-phosphate + H2O (R00761, EC 4.1.2.22). Catalysed by xylulose-5-phosphate/fructose-6-phosphate phosphoketolase: Rpdx1_3844.
  D-Ribose 5-phosphate <=> 5-Phospho-alpha-D-ribose 1-diphosphate. ATP + D-Ribose 5-phosphate <=> AMP + 5-Phospho-alpha-D-ribose 1-diphosphate (R01049, EC 2.7.6.1). Catalysed by ribose-phosphate pyrophosphokinase: Rpdx1_4352, Rpdx1_4580.
  D-Lysine <=> 6-Amino-2-oxohexanoate. D-Lysine + 2-Oxo acid <=> 6-Amino-2-oxohexanoate + D-Amino acid (R02851, EC 2.6.1.21). Catalysed by D-alanine transaminase: Rpdx1_2875.
  L-Serine <=> O-Acetyl-L-serine. L-Serine + Acetyl-CoA <=> O-Acetyl-L-serine + CoA (R00586, EC 2.3.1.30). Catalysed by serine O-acetyltransferase: Rpdx1_1947, Rpdx1_4086.
  Hydrogen sulfide + O-Acetyl-L-serine <=> Acetate + L-Cysteine. O-Acetyl-L-serine + Hydrogen sulfide <=> L-Cysteine + Acetate (R00897, EC 2.5.1.47). Catalysed by cysteine synthase: Rpdx1_0638, Rpdx1_2903, Rpdx1_3176.
  L-Serine <=> 5,10-Methylenetetrahydromethanopterin. L-Serine + 5,6,7,8-Tetrahydromethanopterin <=> 5,10-Methylenetetrahydromethanopterin + Glycine + H2O (R09099, EC 2.1.2.1). Catalysed by glycine hydroxymethyltransferase: Rpdx1_2708, Rpdx1_2779.
  2-Phospho-D-glycerate <=> 3-Phospho-D-glycerate (R01518, EC 5.4.2.12). Catalysed by 2,3-bisphosphoglycerate-independent phosphoglycerate mutase: Rpdx1_0287.
  alpha-D-Glucose 6-phosphate <=> beta-D-Fructose 6-phosphate (R02740, EC 5.3.1.9). Catalysed by transaldolase / glucose-6-phosphate isomerase: Rpdx1_1717.
  Toluate <=> cis-1,2-Dihydroxy-4-methylcyclohexa-3,5-diene-1-carboxylate. Toluate + Oxygen + NADPH + H+ <=> cis-1,2-Dihydroxy-4-methylcyclohexa-3,5-diene-1-carboxylate + NADP+ (R05291, EC 1.14.12.-). Catalysed by benzoate/toluate 1,2-dioxygenase subunit alpha: Rpdx1_0607; benzoate/toluate 1,2-dioxygenase subunit beta: Rpdx1_0608.
  Homogentisate <=> 4-Maleylacetoacetate. Homogentisate + Oxygen <=> 4-Maleylacetoacetate (R02519, EC 1.13.11.5). Catalysed by homogentisate 1,2-dioxygenase: Rpdx1_4849.
  4-Maleylacetoacetate <=> 4-Fumarylacetoacetate (R03181, EC 5.2.1.2). Catalysed by maleylacetoacetate isomerase: Rpdx1_4848.
  Benzene-1,2,4-triol <=> 2-Maleylacetate. Benzene-1,2,4-triol + Oxygen <=> 2-Maleylacetate (R03891, EC 1.13.11.37). Catalysed by hydroxyquinol 1,2-dioxygenase: Rpdx1_3377.
  Benzene-1,2,4-triol <=> 3-Hydroxy-cis,cis-muconate. Benzene-1,2,4-triol + Oxygen <=> 3-Hydroxy-cis,cis-muconate (R04061, EC 1.13.11.37). Catalysed by hydroxyquinol 1,2-dioxygenase: Rpdx1_3377.
  3-Fumarylpyruvate <=> Fumarate + Pyruvate. 3-Fumarylpyruvate + H2O <=> Fumarate + Pyruvate (R01085, EC 3.7.1.20). Catalysed by fumarylpyruvate hydrolase: Rpdx1_4252.
  4-Hydroxybenzoate <=> Phenol. 4-Hydroxybenzoate <=> Phenol + CO2 (R01238, EC 4.1.1.61). Catalysed by flavin prenyltransferase: Rpdx1_1097.
  3,4-Dihydroxybenzoate <=> 4-Carboxy-2-hydroxymuconate semialdehyde. 3,4-Dihydroxybenzoate + Oxygen <=> 4-Carboxy-2-hydroxymuconate semialdehyde (R01632, EC 1.13.11.8). Catalysed by protocatechuate 4,5-dioxygenase, alpha chain: Rpdx1_1168, Rpdx1_4876; protocatechuate 4,5-dioxygenase, beta chain: Rpdx1_1169, Rpdx1_4877.
  Formate <=> CO2. Formate + NAD+ <=> H+ + CO2 + NADH (R00519, EC 1.17.1.9). Catalysed by formate dehydrogenase major subunit: Rpdx1_0783; formate dehydrogenase iron-sulfur subunit: Rpdx1_0782; formate dehydrogenase subunit delta: Rpdx1_0785; formate dehydrogenase subunit gamma: Rpdx1_0781.
  4-Hydroxybenzoate <=> 3,4-Dihydroxybenzoate. 4-Hydroxybenzoate + Oxygen + NADPH + H+ <=> 3,4-Dihydroxybenzoate + NADP+ + H2O (R01298, EC 1.14.13.2). Catalysed by p-hydroxybenzoate 3-monooxygenase: Rpdx1_3751.
  4-Hydroxybenzoate <=> 4-Hydroxybenzoyl-CoA. ATP + 4-Hydroxybenzoate + CoA <=> AMP + Diphosphate + 4-Hydroxybenzoyl-CoA (R01300, EC 6.2.1.27). Catalysed by 4-hydroxybenzoate-CoA ligase: Rpdx1_4117.
  4-Hydroxybenzoyl-CoA <=> Benzoyl-CoA. 4-Hydroxybenzoyl-CoA + Reduced ferredoxin <=> Benzoyl-CoA + Oxidized ferredoxin + H2O (R05316, EC 1.1.7.1). Catalysed by 4-hydroxybenzoyl-CoA reductase subunit gamma: Rpdx1_4116; 4-hydroxybenzoyl-CoA reductase subunit alpha: Rpdx1_4115; 4-hydroxybenzoyl-CoA reductase subunit beta: Rpdx1_4114.
  Benzoyl-CoA <=> 2,3-Epoxy-2,3-dihydrobenzoyl-CoA. Benzoyl-CoA + NADPH + H+ + Oxygen <=> 2,3-Epoxy-2,3-dihydrobenzoyl-CoA + NADP+ + H2O (R09555, EC 1.14.13.208). Catalysed by benzoyl-CoA 2,3-epoxidase subunit B: Rpdx1_4109.
  4-Hydroxybenzoate <=> 4-Hydroxybenzoyl-CoA. 4-Hydroxybenzoyl-CoA + H2O <=> 4-Hydroxybenzoate + CoA (R01301, EC 3.1.2.23). Catalysed by 4-hydroxybenzoyl-CoA thioesterase: Rpdx1_3744.
  Benzoate <=> Benzoyl-CoA. ATP + Benzoate + CoA <=> AMP + Diphosphate + Benzoyl-CoA (R01422, EC 6.2.1.25). Catalysed by 4-hydroxybenzoate-CoA ligase: Rpdx1_4117; benzoate-CoA ligase: Rpdx1_4125.
  Benzoate <=> (1R,6S)-1,6-Dihydroxycyclohexa-2,4-diene-1-carboxylate. Benzoate + NADPH + H+ + Oxygen <=> (1R,6S)-1,6-Dihydroxycyclohexa-2,4-diene-1-carboxylate + NADP+ (R05622, EC 1.14.12.10). Catalysed by benzoate/toluate 1,2-dioxygenase subunit alpha: Rpdx1_0607; benzoate/toluate 1,2-dioxygenase subunit beta: Rpdx1_0608.
  S-(Hydroxymethyl)glutathione <=> S-Formylglutathione. S-(Hydroxymethyl)glutathione + NAD+ <=> S-Formylglutathione + NADH + H+ (R06983, EC 1.1.1.284). Catalysed by S-(hydroxymethyl)glutathione dehydrogenase / alcohol dehydrogenase: Rpdx1_1429, Rpdx1_3551.
  Coenzyme F420 <=> Reduced coenzyme F420. Coenzyme F420 + Hydrogen <=> Reduced coenzyme F420 (R03025, EC 1.12.98.1). Catalysed by coenzyme F420 hydrogenase subunit beta: Rpdx1_4020.
  D-Gluconic acid <=> 6-Phospho-D-gluconate. ATP + D-Gluconic acid <=> ADP + 6-Phospho-D-gluconate (R01737, EC 2.7.1.12). Catalysed by gluconokinase: Rpdx1_1713.
  L-Aspartate 4-semialdehyde <=> (2S,4S)-4-Hydroxy-2,3,4,5-tetrahydrodipicolinate. L-Aspartate 4-semialdehyde + Pyruvate <=> (2S,4S)-4-Hydroxy-2,3,4,5-tetrahydrodipicolinate + H2O (R10147, EC 4.3.3.7). Catalysed by 4-hydroxy-tetrahydrodipicolinate synthase: Rpdx1_1059, Rpdx1_2240, Rpdx1_2821, Rpdx1_3954.
  2-Hydroxy-5-carboxymethylmuconate semialdehyde <=> 5-Carboxymethyl-2-hydroxymuconate. 2-Hydroxy-5-carboxymethylmuconate semialdehyde + NADP+ + H2O <=> 5-Carboxymethyl-2-hydroxymuconate + NADPH + H+ (R04419, EC 1.1.1.312). Catalysed by 2-hydroxy-4-carboxymuconate semialdehyde hemiacetal dehydrogenase: Rpdx1_4878.
  Pimeloyl-CoA <=> 6-Carboxyhex-2-enoyl-CoA. Pimeloyl-CoA + NAD+ <=> 6-Carboxyhex-2-enoyl-CoA + NADH + H+ (R05311, EC 1.3.1.62). Catalysed by pimeloyl-CoA dehydrogenase large subunit: Rpdx1_1636; pimeloyl-CoA dehydrogenase small subunit: Rpdx1_1637.
  3-Hydroxypimeloyl-CoA <=> 3-Oxopimeloyl-CoA. 3-Hydroxypimeloyl-CoA + NAD+ <=> 3-Oxopimeloyl-CoA + NADH + H+ (R05305, EC 1.1.1.35). Catalysed by 3-hydroxyacyl-CoA dehydrogenase / enoyl-CoA hydratase / 3-hydroxybutyryl-CoA epimerase: Rpdx1_0979; 3-hydroxyacyl-CoA dehydrogenase: Rpdx1_1632.
  3-Oxopimeloyl-CoA <=> Glutaryl-CoA. 3-Oxopimeloyl-CoA + CoA <=> Glutaryl-CoA + Acetyl-CoA (R05586, EC 2.3.1.16). Catalysed by acetyl-CoA acyltransferase: Rpdx1_1635, Rpdx1_3821.
  Xanthine <=> Urate. Xanthine + NAD+ + H2O <=> Urate + NADH + H+ (R02103, EC 1.17.1.4). Catalysed by xanthine dehydrogenase YagR molybdenum-binding subunit: Rpdx1_1072; xanthine dehydrogenase YagS FAD-binding subunit: Rpdx1_1071.
  Urea <=> HCO3- + Ammonia. Urea + 2 H2O <=> HCO3- + 2 Ammonia (R13420, EC 3.5.1.5). Catalysed by urease subunit alpha: Rpdx1_1689; urease subunit beta: Rpdx1_1688; urease subunit gamma: Rpdx1_1687.
  Ammonia <=> L-Glutamine. ATP + L-Glutamate + Ammonia <=> ADP + Orthophosphate + L-Glutamine (R00253, EC 6.3.1.2). Catalysed by glutamine synthetase: Rpdx1_1136, Rpdx1_2474, Rpdx1_4426.
  (S)-Ureidoglycine <=> (S)-Ureidoglycolate. (S)-Ureidoglycine + H2O <=> (S)-Ureidoglycolate + Ammonia (R05554, EC 3.5.3.26). Catalysed by (S)-ureidoglycine aminohydrolase: Rpdx1_0634.
  Acrylic acid <=> Propenoyl-CoA. Acetyl-CoA + Acrylic acid <=> Acetate + Propenoyl-CoA (R05509, EC 2.8.3.12). Catalysed by glutaconate CoA-transferase, subunit A: Rpdx1_1189; glutaconate CoA-transferase, subunit B: Rpdx1_1190.
  Acrylic acid <=> Acrylamide. Acrylic acid + Ammonia <=> Acrylamide + H2O (R05551, EC 3.5.1.4). Catalysed by amidase: Rpdx1_1150, Rpdx1_1720, Rpdx1_1933, Rpdx1_2467, Rpdx1_3097, Rpdx1_3794, Rpdx1_3824.
  Acrylamide <=> Acrylonitrile. Acrylamide <=> Acrylonitrile + H2O (R05379, EC 4.2.1.84). Catalysed by nitrile hydratase subunit alpha: Rpdx1_2699; nitrile hydratase subunit beta: Rpdx1_2698.
  3'-Phosphoadenylyl sulfate <=> Adenylyl sulfate. 3'-Phosphoadenylyl sulfate + H2O <=> Adenylyl sulfate + Orthophosphate (R00508, EC 3.1.3.7). Catalysed by 3'(2'), 5'-bisphosphate nucleotidase: Rpdx1_3896.
  Hydrogen sulfide <=> Polysulfide. n Hydrogen sulfide + n Quinone <=> Polysulfide + n Hydroquinone (R10152, EC 1.8.5.4). Catalysed by sulfide:quinone oxidoreductase: Rpdx1_1159, Rpdx1_2433.
  3-Oxoadipate <=> 2-Maleylacetate. 3-Oxoadipate + NAD+ <=> 2-Maleylacetate + NADH + H+ (R02988, EC 1.3.1.32). Catalysed by maleylacetate reductase: Rpdx1_5009.
  3-Oxoadipate <=> 2-Maleylacetate. 3-Oxoadipate + NADP+ <=> 2-Maleylacetate + NADPH + H+ (R02989, EC 1.3.1.32). Catalysed by maleylacetate reductase: Rpdx1_5009.
  Nitrogen <=> Ammonia. 16 ATP + Nitrogen + 8 Reduced ferredoxin + 8 H+ + 16 H2O <=> 16 Orthophosphate + 16 ADP + 8 Oxidized ferredoxin + 2 Ammonia + Hydrogen (R05185, EC 1.18.6.1). Catalysed by nitrogenase delta subunit: Rpdx1_3124; nitrogenase molybdenum-iron protein alpha chain: Rpdx1_3123, Rpdx1_4797; nitrogenase iron protein NifH: Rpdx1_3122, Rpdx1_4798; nitrogenase molybdenum-iron protein beta chain: Rpdx1_3125, Rpdx1_4796.
  Thiosulfate <=> Sulfite. Thiosulfate + Cyanide ion <=> Sulfite + Thiocyanate (R01931, EC 2.8.1.1). Catalysed by thiosulfate/3-mercaptopyruvate sulfurtransferase: Rpdx1_0366, Rpdx1_1737.
  Parapyruvate <=> Pyruvate. Parapyruvate <=> 2 Pyruvate (R00008, EC 4.1.3.17). Catalysed by 4-hydroxy-4-methyl-2-oxoglutarate aldolase: Rpdx1_4873.
  D-Glucose 1-phosphate <=> UDP-glucose. UTP + D-Glucose 1-phosphate <=> Diphosphate + UDP-glucose (R00289, EC 2.7.7.9). Catalysed by UTP--glucose-1-phosphate uridylyltransferase: Rpdx1_1050.
  UDP-glucose <=> UDP-glucuronate. UDP-glucose + H2O + 2 NAD+ <=> UDP-glucuronate + 2 NADH + 2 H+ (R00286, EC 1.1.1.22). Catalysed by UDPglucose 6-dehydrogenase: Rpdx1_4277.
  4-Carboxy-4-hydroxy-2-oxoadipate <=> Pyruvate + Oxaloacetate. 4-Carboxy-4-hydroxy-2-oxoadipate <=> Oxaloacetate + Pyruvate (R00350, EC 4.1.3.17). Catalysed by 4-hydroxy-4-methyl-2-oxoglutarate aldolase: Rpdx1_4873.
  O-Phospho-L-serine <=> L-Serine. O-Phospho-L-serine + H2O <=> L-Serine + Orthophosphate (R00582, EC 3.1.3.3). Catalysed by phosphoserine phosphatase: Rpdx1_3484.
  Ethanol <=> Acetaldehyde. Ethanol + NAD+ <=> Acetaldehyde + NADH + H+ (R00754, EC 1.1.1.1). Catalysed by S-(hydroxymethyl)glutathione dehydrogenase / alcohol dehydrogenase: Rpdx1_1429, Rpdx1_3551; alcohol dehydrogenase, propanol-preferring: Rpdx1_0211, Rpdx1_1695, Rpdx1_2360.
  D-Fructose 1-phosphate <=> Glycerone phosphate. D-Fructose 1-phosphate <=> Glycerone phosphate + D-Glyceraldehyde (R02568, EC 4.1.2.13). Catalysed by fructose-bisphosphate aldolase, class I: Rpdx1_1105; fructose-bisphosphate aldolase, class II: Rpdx1_4820.
  D-Glucose 1-phosphate <=> alpha-D-Glucose. D-Glucose 1-phosphate + H2O <=> alpha-D-Glucose + Orthophosphate (R00947, EC 3.1.3.10). Catalysed by glucose-1-phosphatase: Rpdx1_2605.
  D-Glucono-1,5-lactone <=> D-Gluconic acid. D-Glucono-1,5-lactone + H2O <=> D-Gluconic acid (R01519, EC 3.1.1.17). Catalysed by gluconolactonase: Rpdx1_1725.
  D-Glucose 1-phosphate <=> alpha-D-Glucose 6-phosphate (R00959, EC 5.4.2.2). Catalysed by phosphoglucomutase: Rpdx1_4037; phosphomannomutase / phosphoglucomutase: Rpdx1_2063, Rpdx1_4328.
  Butanoyl-CoA <=> Crotonoyl-CoA. Butanoyl-CoA + FAD <=> FADH2 + Crotonoyl-CoA (R01175, EC 1.3.8.1). Catalysed by butyryl-CoA dehydrogenase: Rpdx1_3600.
  4-Methoxybenzoate <=> 4-Hydroxybenzoate. 4-Methoxybenzoate + Reduced acceptor + Oxygen <=> 4-Hydroxybenzoate + Formaldehyde + Acceptor + H2O (R01306, EC 1.14.99.15). Catalysed by 4-methoxybenzoate monooxygenase (O-demethylating): Rpdx1_3652.
  Benzoyl phosphate <=> Benzoate. Benzoyl phosphate + H2O <=> Benzoate + Orthophosphate (R01421, EC 3.6.1.7). Catalysed by acylphosphatase: Rpdx1_2254.
  Pyridoxamine <=> Pyridoxal. Pyridoxamine + H2O + Oxygen <=> Pyridoxal + Ammonia + Hydrogen peroxide (R01710, EC 1.4.3.5). Catalysed by pyridoxamine 5'-phosphate oxidase: Rpdx1_1368.
